D-Alanine metabolism in Sulfuricurvum kujiense (strain ATCC BAA-921 / DSM 16994 / JCM 11577 / YK-1)
Subsystem of Path2Models BMID000000141761, a genome-scale metabolic model of Sulfuricurvum kujiense (strain ATCC BAA-921 / DSM 16994 / JCM 11577 / YK-1). It holds 2 reactions and 4 genes.
The model assigns no subsystems; reactions are grouped by the KEGG pathway of their KEGG reaction, so a group may be only a fragment of its pathway. Arrows are two-way because the pipeline did not curate directions.

1. D-alanine:D-alanine ligase (ADP-forming), EC 6.3.2.4
   H(+) + D-alanyl-D-alanine + ADP + phosphate ⇌ 2 D-alanine zwitterion + ATP  (intracellular)
   Genes: Sulku_0941 or MetaCyc_GHTQ_967_MONOMER

2. alanine racemase, EC 5.1.1.1
   D-alanine zwitterion ⇌ L-alanine zwitterion  (intracellular)
   Genes: Sulku_2174 or MetaCyc_GHTQ_2219_MONOMER

Genes: Sulku_0941, MetaCyc_GHTQ_967_MONOMER, Sulku_2174, MetaCyc_GHTQ_2219_MONOMER